Biosynthesis of secondary metabolites - Streptomyces violaceus (part 3 of 4)
KEGG pathway sjn01110
Organism: Streptomyces violaceus (Prokaryotes > Bacteria > Actinomycetota > Streptomyces)
The steps and any description are KEGG's general ones. This genome's genes are matched to them by orthology.

Further reactions
Ultra-long-chain di-unsaturated trans-2-enoyl-[acyl-carrier protein] <=> Ultra-long-chain di-unsaturated acyl-[acyl-carrier protein]. Ultra-long-chain di-unsaturated acyl-[acyl-carrier protein] + NAD+ <=> Ultra-long-chain di-unsaturated trans-2-enoyl-[acyl-carrier protein] + NADH + H+ (R13273, EC 1.3.1.118). Catalysed by meromycolic acid enoyl-[acyl-carrier protein] reductase: fabI.
Propanoyl-CoA + Malonyl-CoA <=> 3,5,7,9,11,13,15,17,19-Nonaoxo-henicosanoyl-[acp]. Propanoyl-CoA + 9 Malonyl-CoA + Acyl-carrier protein <=> 3,5,7,9,11,13,15,17,19-Nonaoxo-henicosanoyl-[acp] + 9 CO2 + 9 CoA (R06644, EC 2.3.1.-). Catalysed by minimal PKS ketosynthase (KS/KS alpha): RI060_18280; minimal PKS chain-length factor (CLF/KS beta): RI060_18275; minimal PKS acyl carrier protein: RI060_18410.
7,9,12-Decaketide intermediate 4 <=> 7,9,12-Decaketide intermediate 5. 7,9,12-Decaketide intermediate 4 + NADPH + H+ <=> 7,9,12-Decaketide intermediate 5 + NADP+ (R09264, EC 1.1.1.-). Catalysed by ketoreductase: RI060_18350.
7,9,12-Decaketide intermediate 6 <=> 12-Deoxyaklanonic acid (R09326). Catalysed by cyclase: RI060_18330.
Acetyl-CoA <=> Malonyl-CoA. ATP + Acetyl-CoA + HCO3- <=> ADP + Orthophosphate + Malonyl-CoA (R00742, EC 6.4.1.2). Catalysed by acetyl-CoA/propionyl-CoA/long-chain acyl-CoA carboxylase, biotin carboxylase, biotin carboxyl carrier protein: RI060_15075.
Acetaldehyde <=> Acetate. Acetaldehyde + NAD+ + H2O <=> Acetate + NADH + H+ (R00710, EC 1.2.1.3). Catalysed by aldehyde dehydrogenase (NAD+): RI060_03500, RI060_15115, RI060_18435, RI060_30060, RI060_33875, RI060_39640.
Acetate <=> Acetyl-CoA. ATP + Acetate + CoA <=> AMP + Diphosphate + Acetyl-CoA (R00235, EC 6.2.1.1). Catalysed by acetyl-CoA synthetase: RI060_08095, acs (RI060_18780).
Propanoyl-CoA + Acetyl-CoA <=> 2-Methylacetoacetyl-CoA. Propanoyl-CoA + Acetyl-CoA <=> CoA + 2-Methylacetoacetyl-CoA (R00927, EC 2.3.1.16). Catalysed by acetyl-CoA acyltransferase: RI060_03550, RI060_29990, RI060_31895, RI060_09455, RI060_35940.
cis-beta-D-Glucosyl-2-hydroxycinnamate <=> cis-2-Hydroxycinnamate. cis-beta-D-Glucosyl-2-hydroxycinnamate + H2O <=> cis-2-Hydroxycinnamate + D-Glucose (R04998, EC 3.2.1.21). Catalysed by beta-glucosidase: RI060_04380, RI060_09170, RI060_11140, RI060_29660, RI060_35985; beta-glucosidase: RI060_26850, RI060_28490, RI060_41975.
Acetaldehyde <=> Acetate. Acetaldehyde + NADP+ + H2O <=> Acetate + NADPH + H+ (R00711, EC 1.2.1.-). Catalysed by aldehyde dehydrogenase: RI060_37555.
Malonyl-CoA <=> Dodecanoyl-[acyl-carrier protein]. Malonyl-CoA + Acetyl-CoA <=> Dodecanoyl-[acyl-carrier protein] (R11671). Catalysed by 3-oxoacyl-[acyl-carrier protein] reductase: fabG (RI060_03910), RI060_07885, RI060_10825, RI060_17310, RI060_31885, RI060_33150, fabG (RI060_33265), fabG (RI060_35865), RI060_36155, RI060_37825; [acyl-carrier-protein] S-malonyltransferase: RI060_09150, RI060_29695.
L-Aspartate <=> Oxaloacetate. L-Aspartate + 2-Oxoglutarate <=> Oxaloacetate + L-Glutamate (R00355, EC 2.6.1.1). Catalysed by aspartate aminotransferase: RI060_03245, RI060_16455.
Phosphoenolpyruvate + Glycerone <=> Pyruvate + Glycerone phosphate (R01012, EC 2.7.1.121). Catalysed by phosphoenolpyruvate---glycerone phosphotransferase subunit DhaK: dhaK (RI060_39920).
Glycerone phosphate <=> sn-Glycerol 1-phosphate. sn-Glycerol 1-phosphate + NAD+ <=> Glycerone phosphate + NADH + H+ (R05679, EC 1.1.1.261). Catalysed by glycerol-1-phosphate dehydrogenase [NAD(P)+]: RI060_05795.
Glycerone phosphate <=> sn-Glycerol 1-phosphate. sn-Glycerol 1-phosphate + NADP+ <=> Glycerone phosphate + NADPH + H+ (R05680, EC 1.1.1.261). Catalysed by glycerol-1-phosphate dehydrogenase [NAD(P)+]: RI060_05795.
Pyruvate <=> Phosphoenolpyruvate. ATP + Pyruvate <=> ADP + Phosphoenolpyruvate (R00200, EC 2.7.1.40). Catalysed by pyruvate kinase: pyk (RI060_12550), pyk (RI060_31980).
Pyruvate <=> Acetyl-CoA. Pyruvate + CoA + NAD+ <=> Acetyl-CoA + CO2 + NADH + H+ (R00209, EC 1.2.1.104). Catalysed by pyruvate dehydrogenase E1 component: aceE (RI060_29760), aceE (RI060_30980); dihydrolipoyl dehydrogenase: lpdA; pyruvate dehydrogenase E2 component (dihydrolipoyllysine-residue acetyltransferase): sucB (RI060_30990), RI060_40050.
Pyruvate <=> Acetyl-CoA. 2 Reduced ferredoxin + Acetyl-CoA + CO2 + 2 H+ <=> 2 Oxidized ferredoxin + Pyruvate + CoA (R01196, EC 1.2.7.11). Catalysed by 2-oxoglutarate/2-oxoacid ferredoxin oxidoreductase subunit alpha: RI060_16625; 2-oxoglutarate/2-oxoacid ferredoxin oxidoreductase subunit beta: RI060_16630.
Oxaloacetate <=> Phosphoenolpyruvate. GTP + Oxaloacetate <=> GDP + Phosphoenolpyruvate + CO2 (R00431, EC 4.1.1.32). Catalysed by phosphoenolpyruvate carboxykinase (GTP): RI060_14850.
Oxaloacetate <=> Phosphoenolpyruvate. ITP + Oxaloacetate <=> IDP + Phosphoenolpyruvate + CO2 (R00726, EC 4.1.1.32). Catalysed by phosphoenolpyruvate carboxykinase (GTP): RI060_14850.
4-Coumarate <=> 4-Hydroxystyrene. 4-Coumarate <=> 4-Hydroxystyrene + CO2 (R02952, EC 4.1.1.102). Catalysed by flavin prenyltransferase: RI060_17355.
Sinapyl alcohol <=> Syringyl lignin (R03919, EC 1.11.1.21). Catalysed by catalase-peroxidase: katG (RI060_01035).
Dopamine <=> 3,4-Dihydroxyphenylacetaldehyde. Dopamine + H2O + Oxygen <=> 3,4-Dihydroxyphenylacetaldehyde + Ammonia + Hydrogen peroxide (R04300, EC 1.4.3.21, 1.4.3.4). Catalysed by monoamine oxidase: RI060_19855; primary-amine oxidase: RI060_08900.
L-Tyrosine <=> 3,4-Dihydroxy-L-phenylalanine. L-Tyrosine + Oxygen <=> 3,4-Dihydroxy-L-phenylalanine + H2O (R00731, EC 1.14.18.1). Catalysed by tyrosinase: RI060_27375, RI060_40870.
L-Tyrosine <=> 3-(4-Hydroxyphenyl)pyruvate. L-Tyrosine + 2-Oxoglutarate <=> 3-(4-Hydroxyphenyl)pyruvate + L-Glutamate (R00734, EC 2.6.1.1, 2.6.1.9). Catalysed by aspartate aminotransferase: RI060_03245, RI060_16455; histidinol-phosphate aminotransferase: hisC, RI060_31695, cobC.
Tyramine <=> Dopamine. Tyramine + Oxygen + NADH + H+ <=> Dopamine + NAD+ + H2O (R02383, EC 1.14.18.1). Catalysed by tyrosinase: RI060_27375, RI060_40870.
Coniferyl alcohol <=> Guaiacyl lignin (R02596, EC 1.11.1.21). Catalysed by catalase-peroxidase: katG.
4-Coumaryl alcohol <=> p-Hydroxyphenyl lignin (R04007, EC 1.11.1.21). Catalysed by catalase-peroxidase: katG.
Isopentenyl diphosphate + Geranyl diphosphate <=> 2-cis,6-trans-Farnesyl diphosphate. Geranyl diphosphate + Isopentenyl diphosphate <=> 2-cis,6-trans-Farnesyl diphosphate + Diphosphate (R08528, EC 2.5.1.68). Catalysed by short-chain Z-isoprenyl diphosphate synthase: RI060_14505.
Dimethylallyl diphosphate <=> tRNA containing 6-isopentenyladenosine. Dimethylallyl diphosphate + tRNA adenine <=> Diphosphate + tRNA containing 6-isopentenyladenosine (R01122, EC 2.5.1.75). Catalysed by tRNA dimethylallyltransferase: miaA (RI060_10650).
Dimethylallyl diphosphate <=> 1-Hydroxy-2-methyl-2-butenyl 4-diphosphate. Dimethylallyl diphosphate + 2 Oxidized ferredoxin + H2O <=> 1-Hydroxy-2-methyl-2-butenyl 4-diphosphate + 2 Reduced ferredoxin + 2 H+ (R08210, EC 1.17.7.4). Catalysed by 4-hydroxy-3-methylbut-2-en-1-yl diphosphate reductase: RI060_14375.
Chorismate <=> 3-[(1-Carboxyvinyl)oxy]benzoate. Chorismate <=> 3-[(1-Carboxyvinyl)oxy]benzoate + H2O (R10666, EC 4.2.1.151). Catalysed by chorismate dehydratase: RI060_17260.
3-[(1-Carboxyvinyl)oxy]benzoate <=> 6-Amino-6-deoxyfutalosine. S-Adenosyl-L-methionine + 3-[(1-Carboxyvinyl)oxy]benzoate + H2O <=> 6-Amino-6-deoxyfutalosine + L-Methionine + HCO3- (R10667, EC 2.5.1.120). Catalysed by aminodeoxyfutalosine synthase: mqnE (RI060_17345).
Dehypoxanthine futalosine <=> Cyclic dehypoxanthine futalosine. Dehypoxanthine futalosine + S-Adenosyl-L-methionine <=> Cyclic dehypoxanthine futalosine + 5'-Deoxyadenosine + L-Methionine (R08588, EC 1.21.98.1). Catalysed by cyclic dehypoxanthinyl futalosine synthase: mqnC (RI060_16920).
Cyclic dehypoxanthine futalosine <=> 1,4-Dihydroxy-6-naphthoate. Cyclic dehypoxanthine futalosine <=> 1,4-Dihydroxy-6-naphthoate + Glycerone (R08589, EC 4.1.99.29). Catalysed by 5,8-dihydroxy-2-naphthoate synthase: RI060_23640.
Menaquinone <=> Menaquinol. Menaquinone + H+ + NADH <=> Menaquinol + NAD+ (R02964, EC 1.6.5.2). Catalysed by NAD(P)H dehydrogenase (quinone): RI060_16640.
6-Amino-6-deoxyfutalosine <=> Futalosine. 6-Amino-6-deoxyfutalosine + H2O <=> Futalosine + Ammonia (R10695, EC 3.5.4.40). Catalysed by aminodeoxyfutalosine deaminase: RI060_11235.
Futalosine <=> Dehypoxanthine futalosine. Futalosine + H2O <=> Dehypoxanthine futalosine + Hypoxanthine (R08587, EC 3.2.2.26). Catalysed by futalosine hydrolase: RI060_23645.
Phylloquinol <=> Phylloquinone. Phylloquinone + NADH + H+ <=> Phylloquinol + NAD+ (R03816, EC 1.6.5.2). Catalysed by NAD(P)H dehydrogenase (quinone): RI060_16640.
L-Valine <=> 3-Methyl-2-oxobutanoic acid. L-Valine + Pyruvate <=> 3-Methyl-2-oxobutanoic acid + L-Alanine (R01215, EC 2.6.1.66). Catalysed by valine--pyruvate aminotransferase: RI060_04540; alanine-synthesizing transaminase: RI060_07990, RI060_14835.
L-Valine <=> 3-Methyl-2-oxobutanoic acid. L-Valine + H2O + NAD+ <=> 3-Methyl-2-oxobutanoic acid + Ammonia + NADH + H+ (R01434, EC 1.4.1.23). Catalysed by valine dehydrogenase (NAD+): RI060_22400.
2-Oxoglutarate <=> Succinyl-CoA. 2 Reduced ferredoxin + Succinyl-CoA + CO2 + 2 H+ <=> 2 Oxidized ferredoxin + 2-Oxoglutarate + CoA (R01197, EC 1.2.7.11, 1.2.7.3). Catalysed by 2-oxoglutarate/2-oxoacid ferredoxin oxidoreductase subunit alpha: RI060_16625; 2-oxoglutarate/2-oxoacid ferredoxin oxidoreductase subunit beta: RI060_16630.
2-Oxoglutarate <=> Succinyl-CoA. 2-Oxoglutarate + CoA + NAD+ <=> Succinyl-CoA + CO2 + NADH + H+ (R08549, EC 1.2.1.105). Catalysed by dihydrolipoyl dehydrogenase: lpdA; multifunctional 2-oxoglutarate metabolism enzyme: RI060_13320.
L-Glutamate <=> 2-Oxoglutarate. 2 L-Glutamate + NADP+ <=> L-Glutamine + 2-Oxoglutarate + NADPH + H+ (R00114, EC 1.4.1.13). Catalysed by glutamate synthase (NADPH) large chain: gltB (RI060_31835); glutamate synthase (NADPH) small chain: RI060_31840, RI060_32225.
L-Glutamate <=> L-Glutamyl 5-phosphate. ATP + L-Glutamate <=> ADP + L-Glutamyl 5-phosphate (R00239, EC 2.7.2.11). Catalysed by glutamate 5-kinase: proB (RI060_28135).
L-Glutamate <=> N-Acetyl-L-glutamate. Acetyl-CoA + L-Glutamate <=> CoA + N-Acetyl-L-glutamate (R00259, EC 2.3.1.1). Catalysed by amino-acid N-acetyltransferase: RI060_18025; glutamate N-acetyltransferase / amino-acid N-acetyltransferase: argJ (RI060_34570); N-acetylglutamate synthase: RI060_14120.
N-Acetyl-L-glutamate <=> N-Acetyl-L-glutamate 5-phosphate. ATP + N-Acetyl-L-glutamate <=> ADP + N-Acetyl-L-glutamate 5-phosphate (R02649, EC 2.7.2.8). Catalysed by acetylglutamate kinase: argB (RI060_04980), argB (RI060_34575).
L-Glutamate + L-Aspartate 4-semialdehyde <=> 2-Oxoglutarate + L-2,4-Diaminobutanoate (R06977, EC 2.6.1.76). Catalysed by diaminobutyrate-2-oxoglutarate transaminase: RI060_10610, ectB (RI060_32990).
Links L-2,4-Diaminobutanoate and 1,3-Diaminopropane. L-2,4-Diaminobutanoate <=> 1,3-Diaminopropane + CO2 (R07650, EC 4.1.1.86). Catalysed by L-2,4-diaminobutyrate decarboxylase: desA, RI060_31960.
Uroporphyrinogen I <=> Coproporphyrinogen I. Uroporphyrinogen I <=> Coproporphyrinogen I + 4 CO2 (R04972, EC 4.1.1.37). Catalysed by uroporphyrinogen decarboxylase: hemE.
Coproporphyrinogen III <=> Coproporphyrin III. Coproporphyrinogen III + 3 Oxygen <=> Coproporphyrin III + 3 Hydrogen peroxide (R04178, EC 1.3.3.15). Catalysed by protoporphyrinogen/coproporphyrinogen III oxidase: RI060_04445, hemG.
Protoporphyrin <=> Magnesium protoporphyrin. ATP + Protoporphyrin + Magnesium cation + H2O <=> ADP + Orthophosphate + Magnesium protoporphyrin + 2 H+ (R03877, EC 6.6.1.1). Catalysed by magnesium chelatase subunit D: RI060_33045.
Heme <=> Heme O. Heme + H2O + trans,trans-Farnesyl diphosphate <=> Heme O + Diphosphate (R07411, EC 2.5.1.141). Catalysed by heme o synthase: RI060_32540.
Heme O <=> Heme A. Heme O + H2O + 2 Acceptor <=> Heme A + 2 Reduced acceptor (R07412, EC 1.17.99.9). Catalysed by heme a synthase: RI060_32555.
Heme <=> Biliverdin. Heme + 6 Reduced ferredoxin + 3 Oxygen + 6 H+ <=> Biliverdin + Fe2+ + CO + 6 Oxidized ferredoxin + 3 H2O (R11579, EC 1.14.15.20). Catalysed by heme oxygenase (biliverdin-producing, ferredoxin): RI060_30450.
3-Phospho-D-glycerate <=> 3-Phospho-D-glyceroyl phosphate. ATP + 3-Phospho-D-glycerate <=> ADP + 3-Phospho-D-glyceroyl phosphate (R01512, EC 2.7.2.3). Catalysed by phosphoglycerate kinase: RI060_32425.
3-Phospho-D-glycerate <=> 3-Phosphonooxypyruvate. 3-Phospho-D-glycerate + NAD+ <=> 3-Phosphonooxypyruvate + NADH + H+ (R01513, EC 1.1.1.95). Catalysed by D-3-phosphoglycerate dehydrogenase / 2-oxoglutarate reductase: RI060_01605, serA (RI060_11980), RI060_27715.
L-Serine <=> Pyruvate. L-Serine <=> Pyruvate + Ammonia (R00220, EC 4.3.1.17, 4.3.1.19). Catalysed by L-serine dehydratase: RI060_12225, RI060_39090; threonine dehydratase: RI060_00970, ilvA (RI060_14930), RI060_40930.
L-Serine <=> O-Phospho-L-serine. O-Phospho-L-serine + H2O <=> L-Serine + Orthophosphate (R00582, EC 3.1.3.3). Catalysed by phosphoserine phosphatase: serB (RI060_33305).
O-Phospho-L-serine <=> 3-Phosphonooxypyruvate. O-Phospho-L-serine + 2-Oxoglutarate <=> 3-Phosphonooxypyruvate + L-Glutamate (R04173, EC 2.6.1.52). Catalysed by phosphoserine aminotransferase: serC (RI060_23805).
L-Serine <=> L-Cysteine. L-Serine + Hydrogen sulfide <=> L-Cysteine + H2O (R00891, EC 4.2.1.22). Catalysed by cystathionine beta-synthase: RI060_25350.
L-Serine <=> L-Cystathionine. L-Serine + L-Homocysteine <=> L-Cystathionine + H2O (R01290, EC 4.2.1.22). Catalysed by cystathionine beta-synthase: RI060_25350.
L-Cystathionine <=> L-Cysteine. L-Cystathionine + H2O <=> L-Cysteine + Ammonia + 2-Oxobutanoate (R01001, EC 4.4.1.1). Catalysed by cystathionine gamma-lyase: RI060_21325.
L-Cystathionine <=> L-Homocysteine. L-Cystathionine + H2O <=> L-Homocysteine + Ammonia + Pyruvate (R01286, EC 4.4.1.13). Catalysed by cysteine-S-conjugate beta-lyase: RI060_02190.
L-Homocysteine <=> L-Methionine. 5-Methyltetrahydrofolate + L-Homocysteine <=> Tetrahydrofolate + L-Methionine (R00946, EC 2.1.1.13). Catalysed by 5-methyltetrahydrofolate--homocysteine methyltransferase: metH (RI060_34170).
2-(2'-Methylthio)ethylmalic acid <=> 3-(2'-Methylthio)ethylmalic acid (R08620, EC 4.2.1.170). Catalysed by 3-isopropylmalate/(R)-2-methylmalate dehydratase large subunit: leuC.
2-Oxo-5-methylthiopentanoic acid <=> Homomethionine. 2-Oxo-5-methylthiopentanoic acid + L-Amino acid <=> Homomethionine + 2-Oxo acid (R08622, EC 2.6.1.-). Catalysed by branched-chain amino acid aminotransferase: RI060_11905, RI060_34775.
L-Homocysteine <=> L-Methionine. 5-Methyltetrahydropteroyltri-L-glutamate + L-Homocysteine <=> Tetrahydropteroyltri-L-glutamate + L-Methionine (R04405, EC 2.1.1.14). Catalysed by 5-methyltetrahydropteroyltriglutamate--homocysteine methyltransferase: metE (RI060_03110).
L-Homocysteine <=> L-Methionine. S-Methyl-L-methionine + L-Homocysteine <=> 2 L-Methionine (R11063, EC 2.1.1.10). Catalysed by homocysteine S-methyltransferase: mmuM (RI060_08510).
D-Glycerate <=> 2-Phospho-D-glycerate. D-Glycerate + ATP <=> 2-Phospho-D-glycerate + ADP (R08572, EC 2.7.1.165). Catalysed by glycerate 2-kinase: RI060_07390, RI060_31210.
2-Phospho-D-glycerate <=> Phosphoenolpyruvate. 2-Phospho-D-glycerate <=> Phosphoenolpyruvate + H2O (R00658, EC 4.2.1.11). Catalysed by enolase 1/2/3: eno (RI060_01630), eno (RI060_25270).
2-Phospho-D-glycerate <=> 3-Phospho-D-glycerate (R01518, EC 5.4.2.11). Catalysed by 2,3-bisphosphoglycerate-dependent phosphoglycerate mutase: RI060_23255.
Ammonia <=> L-Glutamine. L-Glutamine + H2O <=> L-Glutamate + Ammonia (R00256, EC 3.5.1.2, 6.3.5.5). Catalysed by glutaminase: RI060_39790; carbamoyl-phosphate synthase large subunit: carB; carbamoyl-phosphate synthase small subunit: carA; phosphoribosylformylglycinamidine synthase subunit PurQ / glutaminase: purQ (RI060_22350).
Acarbose <=> Acarbose 7IV-phosphate. ATP + Acarbose <=> ADP + Acarbose 7IV-phosphate (R11184, EC 2.7.1.187). Catalysed by acarbose 7IV-phosphotransferase: RI060_10250.
L-Proline <=> (S)-1-Pyrroline-5-carboxylate. L-Proline + NAD+ <=> (S)-1-Pyrroline-5-carboxylate + NADH + H+ (R01248, EC 1.5.1.2). Catalysed by pyrroline-5-carboxylate reductase: proC (RI060_17860).
L-Proline <=> (S)-1-Pyrroline-5-carboxylate. L-Proline + NADP+ <=> (S)-1-Pyrroline-5-carboxylate + NADPH + H+ (R01251, EC 1.5.1.2). Catalysed by pyrroline-5-carboxylate reductase: proC.
L-Proline <=> (S)-1-Pyrroline-5-carboxylate. L-Proline + Quinone <=> (S)-1-Pyrroline-5-carboxylate + Hydroquinone (R01253, EC 1.5.5.2). Catalysed by proline dehydrogenase: RI060_11935.
ATP + Glycerol <=> ADP + sn-Glycerol 3-phosphate (R00847, EC 2.7.1.30). Catalysed by glycerol kinase: glpK (RI060_34155), glpK (RI060_35545).
Links sn-Glycerol 3-phosphate and Glycerol. sn-Glycerol 3-phosphate + H2O <=> Glycerol + Orthophosphate (R00841, EC 3.1.3.21). Catalysed by glycerol-1-phosphatase: RI060_33420.
Links D-Glyceraldehyde and D-Glycerate. D-Glyceraldehyde + NAD+ + H2O <=> D-Glycerate + NADH + H+ (R01752, EC 1.2.1.3). Catalysed by aldehyde dehydrogenase (NAD+): RI060_03500, RI060_15115, RI060_18435, RI060_30060, RI060_33875, RI060_39640.
CDP-diacylglycerol <=> Phosphatidylserine. CDP-diacylglycerol + L-Serine <=> CMP + Phosphatidylserine (R01800, EC 2.7.8.8). Catalysed by CDP-diacylglycerol---serine O-phosphatidyltransferase: pssA (RI060_07385).
Phosphatidylserine <=> Phosphatidylethanolamine. Phosphatidylserine <=> Phosphatidylethanolamine + CO2 (R02055, EC 4.1.1.65). Catalysed by phosphatidylserine decarboxylase: RI060_07380.
Phosphatidate <=> CDP-diacylglycerol. CTP + Phosphatidate <=> Diphosphate + CDP-diacylglycerol (R01799, EC 2.7.7.41). Catalysed by phosphatidate cytidylyltransferase: RI060_11415.
Phosphatidate <=> 1-Acyl-sn-glycerol 3-phosphate. Phosphatidate + CoA <=> 1-Acyl-sn-glycerol 3-phosphate + Acyl-CoA (R02241, EC 2.3.1.51). Catalysed by 1-acyl-sn-glycerol-3-phosphate acyltransferase: RI060_31340, RI060_33565, RI060_34645, RI060_36560.
Phosphatidylcholine <=> 1,2-Diacyl-sn-glycerol. Phosphatidylcholine + H2O <=> 1,2-Diacyl-sn-glycerol + Choline phosphate (R01312, EC 3.1.4.3). Catalysed by phospholipase C: RI060_06140.
1,2-Diacyl-sn-glycerol <=> Phosphatidate. ATP + 1,2-Diacyl-sn-glycerol <=> ADP + Phosphatidate (R02240, EC 2.7.1.107). Catalysed by diacylglycerol kinase (ATP): RI060_34300.
Links Triacylglycerol and 1,2-Diacyl-sn-glycerol. Triacylglycerol + CoA <=> 1,2-Diacyl-sn-glycerol + Acyl-CoA (R02251, EC 2.3.1.20). Catalysed by wax synthase / diacylglycerol O-acyltransferase: RI060_04320; diacylglycerol O-acyltransferase / trehalose O-mycolyltransferase / mycolyltransferase Ag85: RI060_01900.
Phosphatidylethanolamine <=> 1,2-Diacyl-sn-glycerol. Phosphatidylethanolamine + H2O <=> 1,2-Diacyl-sn-glycerol + Ethanolamine phosphate (R02052, EC 3.1.4.3). Catalysed by phospholipase C: RI060_06140.
Phosphatidylethanolamine <=> Phosphatidyl-N-methylethanolamine. S-Adenosyl-L-methionine + Phosphatidylethanolamine <=> S-Adenosyl-L-homocysteine + Phosphatidyl-N-methylethanolamine (R02056, EC 2.1.1.17). Catalysed by phosphatidylethanolamine/phosphatidyl-N-methylethanolamine N-methyltransferase: RI060_18570, RI060_24300.
Phosphatidyl-N-methylethanolamine <=> Phosphatidyl-N-dimethylethanolamine. S-Adenosyl-L-methionine + Phosphatidyl-N-methylethanolamine <=> S-Adenosyl-L-homocysteine + Phosphatidyl-N-dimethylethanolamine (R03424, EC 2.1.1.71). Catalysed by phosphatidylethanolamine/phosphatidyl-N-methylethanolamine N-methyltransferase: RI060_18570, RI060_24300.
Phosphatidyl-N-dimethylethanolamine <=> Phosphatidylcholine. S-Adenosyl-L-methionine + Phosphatidyl-N-dimethylethanolamine <=> S-Adenosyl-L-homocysteine + Phosphatidylcholine (R01320, EC 2.1.1.71). Catalysed by phosphatidylethanolamine/phosphatidyl-N-methylethanolamine N-methyltransferase: RI060_18570, RI060_24300.
ADP <=> ATP. ATP + NDP <=> ADP + Nucleoside triphosphate (R00331, EC 2.7.4.6). Catalysed by nucleoside-diphosphate kinase: ndk (RI060_27985).
L-Ornithine <=> L-Glutamate 5-semialdehyde. L-Ornithine + 2-Oxoglutarate <=> L-Glutamate 5-semialdehyde + L-Glutamate (R00667, EC 2.6.1.13). Catalysed by ornithine--oxo-acid transaminase: RI060_05720, rocD (RI060_36580).
L-Glutamate 5-semialdehyde <=> L-Glutamyl 5-phosphate. L-Glutamate 5-semialdehyde + Orthophosphate + NADP+ <=> L-Glutamyl 5-phosphate + NADPH + H+ (R03313, EC 1.2.1.41). Catalysed by glutamate-5-semialdehyde dehydrogenase: RI060_28145.
N-Acetyl-L-glutamate 5-semialdehyde <=> N-Acetyl-L-glutamate 5-phosphate. N-Acetyl-L-glutamate 5-semialdehyde + Orthophosphate + NADP+ <=> N-Acetyl-L-glutamate 5-phosphate + NADPH + H+ (R03443, EC 1.2.1.38). Catalysed by N-acetyl-gamma-glutamyl-phosphate reductase: argC (RI060_34565).
N-Methylputrescine <=> 1-Methylpyrrolinium. N-Methylputrescine + Oxygen + H+ <=> 1-Methylpyrrolinium + Hydrogen peroxide + Ammonia (R04027, EC 1.4.3.21). Catalysed by primary-amine oxidase: RI060_08900.
S-Adenosylmethioninamine + Putrescine <=> Spermidine. S-Adenosylmethioninamine + Putrescine <=> 5'-Methylthioadenosine + Spermidine (R01920, EC 2.5.1.16). Catalysed by spermidine synthase: RI060_19175.
sn-Glycerol 3-phosphate <=> Glycerone phosphate. sn-Glycerol 3-phosphate + NAD+ <=> Glycerone phosphate + NADH + H+ (R00842, EC 1.1.1.94). Catalysed by glycerol-3-phosphate dehydrogenase (NAD(P)+): RI060_11705.
sn-Glycerol 3-phosphate <=> Glycerone phosphate. sn-Glycerol 3-phosphate + NADP+ <=> Glycerone phosphate + NADPH + H+ (R00844, EC 1.1.1.94). Catalysed by glycerol-3-phosphate dehydrogenase (NAD(P)+): RI060_11705.
sn-Glycerol 3-phosphate <=> Glycerone phosphate. sn-Glycerol 3-phosphate + FAD <=> Glycerone phosphate + FADH2 (R00848, EC 1.1.5.3). Catalysed by glycerol-3-phosphate dehydrogenase: RI060_15865, RI060_34150.
D-Ribulose 5-phosphate <=> D-Xylulose 5-phosphate (R01529, EC 5.1.3.1). Catalysed by ribulose-phosphate 3-epimerase: rpe (RI060_35190).
2-Polyprenyl-6-methoxy-1,4-benzoquinone <=> 2-Polyprenyl-3-methyl-6-methoxy-1,4-benzoquinone. 2-Polyprenyl-6-methoxy-1,4-benzoquinone + S-Adenosyl-L-methionine <=> 2-Polyprenyl-3-methyl-6-methoxy-1,4-benzoquinone + S-Adenosyl-L-homocysteine (R08774). Catalysed by demethylmenaquinone methyltransferase / 2-methoxy-6-polyprenyl-1,4-benzoquinol methylase: RI060_16900.
D-Fructose 6-phosphate <=> D-Fructose 1,6-bisphosphate. ATP + D-Fructose 6-phosphate <=> ADP + D-Fructose 1,6-bisphosphate (R00756, EC 2.7.1.11). Catalysed by ATP-dependent phosphofructokinase / diphosphate-dependent phosphofructokinase: RI060_12535, RI060_31355, RI060_36625.
D-Fructose 1,6-bisphosphate <=> Glycerone phosphate + D-Glyceraldehyde 3-phosphate (R01068, EC 4.1.2.13). Catalysed by fructose-bisphosphate aldolase, class II: fbaA (RI060_19155), RI060_38740.
D-Glyceraldehyde 3-phosphate <=> Glycerone phosphate (R01015, EC 5.3.1.1). Catalysed by triosephosphate isomerase (TIM): tpiA (RI060_32430).
D-Glyceraldehyde 3-phosphate <=> 3-Phospho-D-glyceroyl phosphate. D-Glyceraldehyde 3-phosphate + Orthophosphate + NAD+ <=> 3-Phospho-D-glyceroyl phosphate + NADH + H+ (R01061, EC 1.2.1.12). Catalysed by glyceraldehyde 3-phosphate dehydrogenase (phosphorylating): RI060_01070, gap (RI060_32420).
D-Glyceraldehyde 3-phosphate + D-Fructose 6-phosphate <=> D-Erythrose 4-phosphate + D-Xylulose 5-phosphate. D-Fructose 6-phosphate + D-Glyceraldehyde 3-phosphate <=> D-Erythrose 4-phosphate + D-Xylulose 5-phosphate (R01067, EC 2.2.1.1). Catalysed by transketolase: tkt (RI060_06395), RI060_07210, tkt (RI060_32535).
D-Glyceraldehyde 3-phosphate + Sedoheptulose 7-phosphate <=> D-Xylulose 5-phosphate + D-Ribose 5-phosphate. Sedoheptulose 7-phosphate + D-Glyceraldehyde 3-phosphate <=> D-Ribose 5-phosphate + D-Xylulose 5-phosphate (R01641, EC 2.2.1.1). Catalysed by transketolase: tkt, RI060_07210.
D-Ribose 5-phosphate <=> 5-Phospho-alpha-D-ribose 1-diphosphate. ATP + D-Ribose 5-phosphate <=> AMP + 5-Phospho-alpha-D-ribose 1-diphosphate (R01049, EC 2.7.6.1). Catalysed by ribose-phosphate pyrophosphokinase: RI060_25110.
D-Ribose 5-phosphate <=> D-Ribulose 5-phosphate (R01056, EC 5.3.1.6). Catalysed by ribose 5-phosphate isomerase B: RI060_27835, RI060_36565.
D-Glyceraldehyde 3-phosphate + Sedoheptulose 7-phosphate <=> D-Erythrose 4-phosphate + D-Fructose 6-phosphate. Sedoheptulose 7-phosphate + D-Glyceraldehyde 3-phosphate <=> D-Erythrose 4-phosphate + D-Fructose 6-phosphate (R08575, EC 2.2.1.2). Catalysed by transaldolase: tal (RI060_06400), tal (RI060_32530).
D-Fructose 6-phosphate <=> D-Fructose 1,6-bisphosphate. D-Fructose 1,6-bisphosphate + H2O <=> D-Fructose 6-phosphate + Orthophosphate (R00762, EC 3.1.3.11). Catalysed by fructose-1,6-bisphosphatase II: glpX (RI060_14400).
D-Fructose 6-phosphate <=> D-Fructose 1,6-bisphosphate. Diphosphate + D-Fructose 6-phosphate <=> Orthophosphate + D-Fructose 1,6-bisphosphate (R00764, EC 2.7.1.90). Catalysed by ATP-dependent phosphofructokinase / diphosphate-dependent phosphofructokinase: RI060_12535, RI060_31355, RI060_36625.
NDP-2-amino-4-oxo-2,6-dideoxy-D-galactose <=> NDP-2-amino-2,6-dideoxy-D-galactose (R11433). Catalysed by NDP-hexose 4-ketoreductase: RI060_04570, RI060_13875, RI060_18310.
L-2-Aminoadipate <=> 2-Oxoadipate. L-2-Aminoadipate + 2-Oxoglutarate <=> 2-Oxoadipate + L-Glutamate (R01939, EC 2.6.1.39). Catalysed by 2-aminoadipate transaminase: RI060_17720.
2-Oxoadipate <=> Glutaryl-CoA. 2-Oxoadipate + CoA + NAD+ <=> Glutaryl-CoA + CO2 + NADH + H+ (R01933, EC 1.2.1.-). Catalysed by dihydrolipoyl dehydrogenase: lpdA.
Glutaryl-CoA <=> Crotonoyl-CoA. Glutaryl-CoA + Electron-transferring flavoprotein <=> Crotonoyl-CoA + Reduced electron-transferring flavoprotein + CO2 (R02488, EC 1.3.8.6). Catalysed by glutaryl-CoA dehydrogenase: RI060_01670, RI060_33645, RI060_37180.
N6-(L-1,3-Dicarboxypropyl)-L-lysine <=> L-Lysine. N6-(L-1,3-Dicarboxypropyl)-L-lysine + NAD+ + H2O <=> L-Lysine + 2-Oxoglutarate + NADH + H+ (R00715, EC 1.5.1.7). Catalysed by saccharopine dehydrogenase (NAD+, L-lysine forming): RI060_06475.
Deacetylcephalosporin C <=> Cephalosporin C. Cephalosporin C + H2O <=> Deacetylcephalosporin C + Acetate (R03062, EC 3.1.1.41). Catalysed by cephalosporin-C deacetylase: RI060_09575, RI060_39845.
Cephalosporin C <=> (7R)-7-(5-Carboxy-5-oxopentanoyl)aminocephalosporinate. Cephalosporin C + H2O + Oxygen <=> (7R)-7-(5-Carboxy-5-oxopentanoyl)aminocephalosporinate + Ammonia + Hydrogen peroxide (R07400, EC 1.4.3.3). Catalysed by D-amino-acid oxidase: RI060_05870.
Methyl nogalonate <=> Auraviketone (R06676, EC 5.5.1.23). Catalysed by nogalonic acid methyl ester cyclase / aklanonic acid methyl ester cyclase: RI060_18395.
Auraviketone <=> Auramycinone. Auraviketone + NADPH + H+ <=> Auramycinone + NADP+ (R06677, EC 1.1.1.362). Catalysed by nogalaviketone/aklaviketone reductase: RI060_18340.
